# Biosynthesis of amino acids - Candidatus Phytoplasma fraxini
KEGG pathway pfra01230
Organism: Candidatus Phytoplasma fraxini (Prokaryotes > Bacteria > Mycoplasmatota > Phytoplasma)
Derived from the reference map by orthology, which does not show that the pathway is active here.
Only part of this genome's gene assignments is listed here.
Class: Pathway map

[Glycolysis, core module involving three-carbon compounds (module M00002, complete in this genome)]
1. Glycerone phosphate <=> D-Glyceraldehyde 3-phosphate. D-Glyceraldehyde 3-phosphate <=> Glycerone phosphate (R01015, EC 5.3.1.1). Catalysed by triosephosphate isomerase (TIM): tpiA (AshY1_04390).
2. D-Glyceraldehyde 3-phosphate <=> 3-Phospho-D-glyceroyl phosphate. D-Glyceraldehyde 3-phosphate + Orthophosphate + NAD+ <=> 3-Phospho-D-glyceroyl phosphate + NADH + H+ (R01061, EC 1.2.1.12). Catalysed by glyceraldehyde 3-phosphate dehydrogenase (phosphorylating): gapN (AshY1_03140).
3. 3-Phospho-D-glyceroyl phosphate <=> 3-Phospho-D-glycerate. ATP + 3-Phospho-D-glycerate <=> ADP + 3-Phospho-D-glyceroyl phosphate (R01512, EC 2.7.2.3). Catalysed by phosphoglycerate kinase: pgk (AshY1_03130).
4. 3-Phospho-D-glycerate <=> 2-Phospho-D-glycerate. 2-Phospho-D-glycerate <=> 3-Phospho-D-glycerate (R01518, EC 5.4.2.12). Catalysed by 2,3-bisphosphoglycerate-independent phosphoglycerate mutase: gpmI (AshY1_03100).
5. 2-Phospho-D-glycerate <=> Phosphoenolpyruvate. 2-Phospho-D-glycerate <=> Phosphoenolpyruvate + H2O (R00658, EC 4.2.1.11). Catalysed by enolase 1/2/3: eno (AshY1_03090).
6. Phosphoenolpyruvate => Pyruvate. ATP + Pyruvate <=> ADP + Phosphoenolpyruvate (R00200, EC 2.7.1.40). Catalysed by pyruvate kinase: pyk (AshY1_03330).

[Formaldehyde assimilation, ribulose monophosphate pathway (module M00345, partly present)]
1. D-Ribulose 5-phosphate + Formaldehyde <=> D-arabino-Hex-3-ulose 6-phosphate. Reaction R05338.
2. D-arabino-Hex-3-ulose 6-phosphate <=> D-Fructose 6-phosphate. Reaction R05339.
3. D-Fructose 6-phosphate <=> D-Fructose 1,6-bisphosphate. ATP + D-Fructose 6-phosphate <=> ADP + D-Fructose 1,6-bisphosphate (R00756, EC 2.7.1.11). Catalysed by 6-phosphofructokinase 1: pfkA (AshY1_03120).
4. D-Fructose 1,6-bisphosphate <=> D-Glyceraldehyde 3-phosphate. D-Fructose 1,6-bisphosphate <=> Glycerone phosphate + D-Glyceraldehyde 3-phosphate (R01068, EC 4.1.2.13). Catalysed by fructose-bisphosphate aldolase, class II: fba (AshY1_03150).

[Modules complete in this genome]
* Glycolysis, core module involving three-carbon compounds (M00002)
